Cardiolipin Biosynthesis CL(12:0/i-14:0/16:0/22:0) (SMP0193561)

Organism: Homo sapiens
Category: Metabolite Pathway / Metabolic

Reactions among these elements:
1. Dihydroxyacetone phosphate + NADH => Glycerol 3-phosphate + NAD; enzyme: Glycerol-3-phosphate dehydrogenase [NAD(+)], cytoplasmic (GPD1)
2. Lauroyl-CoA + Glycerol 3-phosphate => Coenzyme A + LysoPA(12:0/0:0); enzyme: Glycerol-3-phosphate acyltransferase (GPAM), glycerol-3-phosphate acyltransferase

Proteins:
Glycerol-3-phosphate dehydrogenase [NAD(+)], cytoplasmic (GPD1, P21695); 1-Acyl-sn-glycerol-3-phosphate acyltransferase epsilon (AGPAT5, Q9NUQ2); Phosphatidate cytidylyltransferase 2 (CDS2, O95674); CDP-diacylglycerol--glycerol-3-phosphate 3-phosphatidyltransferase, mitochondrial (PGS1, Q32NB8); Phosphatidylglycerophosphatase and protein-tyrosine phosphatase 1 (PTPMT1, Q8WUK0); Cardiolipin synthase (CRLS1, Q9UJA2); Glycerol-3-phosphate acyltransferase

Genes in the diagram:
GPAM

Metabolites:
CDP-DG(16:0/22:0); Coenzyme A; Cytidine monophosphate; Cytidine triphosphate; Dihydroxyacetone phosphate; Glycerol 3-phosphate; Hydrogen Ion; Isotetradecanoyl-CoA; Lauroyl-CoA; LysoPA(12:0/0:0); NAD; NADH; PG(16:0/16:0); Phosphate; Pyrophosphate; Water

Description:
Cardiolipin (CL) is an important component of the inner mitochondrial membrane where it constitutes about 20% of the total lipid composition. It is essential for the optimal function of numerous enzymes that are involved in mitochondrial energy metabolism (Wikipedia). Cardiolipin biosynthesis occurs mainly in the mitochondria, but there also exists an alternative synthesis route for CDP-diacylglycerol that takes place in the endoplasmic reticulum. This second route may supplement this pathway. All membrane-localized enzymes are coloured dark green in the image. First, dihydroxyacetone phosphate (or glycerone phosphate) from glycolysis is used by the cytosolic enzyme glycerol-3-phosphate dehydrogenase [NAD(+)] to synthesize sn-glycerol 3-phosphate. Second, the mitochondrial outer membrane enzyme glycerol-3-phosphate acyltransferase esterifies an acyl-group to the sn-1 position of sn-glycerol 3-phosphate to form 1-acyl-sn-glycerol 3-phosphate (lysophosphatidic acid or LPA). Third, the enzyme 1-acyl-sn-glycerol-3-phosphate acyltransferase converts LPA into phosphatidic acid (PA or 1,2-diacyl-sn-glycerol 3-phosphate) by esterifying an acyl-group to the sn-2 position of the glycerol backbone. PA is then transferred to the inner mitochondrial membrane to continue cardiolipin synthesis. Fourth, magnesium-dependent phosphatidate cytidylyltransferase catalyzes the conversion of PA into CDP-diacylglycerol. Fifth, CDP-diacylglycerol--glycerol-3-phosphate 3-phosphatidyltransferase synthesizes phosphatidylglycerophosphate (PGP). Sixth, phosphatidylglycerophosphatase and protein-tyrosine phosphatase dephosphorylates PGP to form phosphatidylglycerol (PG). Last, cardiolipin synthase catalyzes the synthesis of cardiolipin by transferring a phosphatidyl group from a second CDP-diacylglycerol to PG. It requires a divalent metal cation cofactor.

References:
PMID 16678169, PMID 21173190, PMID 22409430, PMID 16460752, PMID 24549054, PMID 7772607, PMID 14702039, PMID 17974005